Thiamine metabolism in Aeromonas veronii
Subsystem of 654.213 (emmamglass/ProbioticsAndWomensHealth), a genome-scale metabolic model of Aeromonas veronii. It holds 8 reactions and 10 genes.
The model file names no subsystems; reactions are grouped by the subsystem or pathway that their identifiers have in BiGG, VMH, KEGG or MetaCyc, so a group may be only a fragment of its pathway.
The model names genes by KEGG entries, such as avo:AMS64_18860. These are probably homologs, not this organism's own genes.

1. 1-Deoxy-D-Xylulose-5-Phosphate Synthase (rxn27845_c), EC 2.2.1.7
   Pyruvate + H+ + Glyceraldehyde3-phosphate → CO2 + 1-deoxy-D-xylulose5-phosphate  (cytosol)
   Genes: avo:AMS64_18860

2. Hydroxymethylpyrimidine Kinase (Phosphorylating) (rxn28046_c), EC 2.7.1.49
   Toxopyrimidine + ATP ⇌ ADP + H+ + 4-Amino-5-phosphomethyl-2-methylpyrimidine  (cytosol)
   Genes: aaj:BOQ57_02120

3. Hydroxymethylpyrimidine Phosphokinase (rxn28109_c), EC 2.7.4.7
   4-Amino-5-phosphomethyl-2-methylpyrimidine + ATP ⇌ 4-Amino-2-methyl-5-diphosphomethylpyrimidine + ADP  (cytosol)
   Genes: aaj:BOQ57_02120

4. Tmp-Ppase (rxn29006_c), EC 2.5.1.3
   4-Methyl-5--2-phosphoethyl-thiazole + H+ + 4-Amino-2-methyl-5-diphosphomethylpyrimidine ⇌ PPi + Thiamine phosphate  (cytosol)
   Genes: aaj:BOQ57_02120

5. ATP:thiamin-phosphate phosphotransferase (rxn38718_c), EC 2.7.4.16
   Thiamine phosphate + ATP → ADP + TPP  (cytosol)
   Genes: avr:B565_3218 or gau:GAU_1299

6. Thiamin Diphosphate Phosphohydrolase (rxn31790_c), EC 3.6.1.15
   H2O + TPP ⇌ Phosphate + H+ + Thiamine phosphate  (cytosol)
   Genes: aha:AHA_3460 or psuu:Psuf_007680

7. ATP:thiamine phosphotransferase (rxn01538_c), EC 2.7.1.89
   ADP + Thiamine phosphate → Thiamin + ATP  (cytosol)
   Genes: avr:B565_1422

8. Rxnqt-4191.D (rxn33098_c), EC 3.1.3.-, 3.1.3.100, 3.1.3.2
   H2O + Thiamine phosphate → Phosphate + H+ + Thiamin  (cytosol)
   Genes: aha:AHA_3460 or llm:llmg_1854 or avo:AMS64_15320 or avo:AMS64_15315 or psuu:Psuf_007680